Tetrahydrobiopterin metabolism in Klebsiella pneumoniae subsp pneumoniae ST258 490
Subsystem of AGORA2 Klebsiella pneumoniae subsp pneumoniae ST258 490, a genome-scale metabolic model of Klebsiella pneumoniae subsp pneumoniae ST258 490, version 2.01. It holds 3 reactions and 2 genes.
Reactions are grouped by the subsystem they have in other AGORA2 strains.

- 6,7-dihydrobiopterin + H+ + NADH -> NAD+ + 5,6,7,8-tetrahydrobiopterin in the cytoplasm. 6, 7-Dihydropteridine Reductase (EC 1.5.1.34), encoded by B333_RS0123845.
- GTP + H2O -> 7,8-dihydroneopterin 3-triphosphate(4-) + Formate + H+ in the cytoplasm. GTP Cyclohydrolase I (EC 3.5.4.16), encoded by 1212766.3.124_1.peg.
- 6,7-dihydrobiopterin + H+ + NADPH -> NADP+ + 5,6,7,8-tetrahydrobiopterin in the cytoplasm. NADPH:6, 7-Dihydropteridine Oxidoreductase Ec:1.5.1.34, encoded by B333_RS0123845.